Organism: Capnocytophaga sputigena ATCC 33612
Category: Metabolite Pathway / Metabolic
Propagated by homology from SMP0000975

## Summary
The biosynthesis of a enterobacterial common antigen can begin with a di-trans,octa-cis-undecaprenyl phosphate interacts with a Uridine diphosphate-N-acetylglucosamine through undecaprenyl-phosphate α-N-acetylglucosaminyl transferase resulting in a N-acetyl-α-D-glucosaminyl-diphospho-ditrans,octacis-undecaprenol and a Uridine 5'-monophosphate. The N-acetyl-α-D-glucosaminyl-diphospho-ditrans,octacis-undecaprenol then reacts with an UDP-ManNAcA from the Amino sugar and nucleotide sugar metabolism pathway. This reaction is metabolized by a UDP-N-acetyl-D-mannosaminuronic acid transferase resulting in a uridine 5' diphosphate, a hydrogen ion and a Undecaprenyl N-acetyl-glucosaminyl-N-acetyl-mannosaminuronate-4-acetamido-4,6-dideoxy-D-galactose pyrophosphate. Glucose 1 phosphate can be metabolize by interacting with a hydrogen ion and a thymidine 5-triphosphate by either reacting with a dTDP-glucose pyrophosphorylase or a dTDP-glucose pyrophosphorylase 2 resulting in the release of a pyrophosphate and a dTDP-D-glucose. The latter compound is then dehydrated through an dTDP-glucose 4,6-dehydratase 2 resulting in water and dTDP-4-dehydro-6-deoxy-D-glucose. The latter compound interacts with L-glutamic acid through a dTDP-4-dehydro-6-deoxy-D-glucose transaminase resulting in the release of oxoglutaric acid and dTDP-thomosamine. The latter compound interacts with acetyl-coa through a dTDP-fucosamine acetyltransferase resulting in a Coenzyme A, a hydrogen Ion and a TDP-Fuc4NAc. Undecaprenyl N-acetyl-glucosaminyl-N-acetyl-mannosaminuronate-4-acetamido-4,6-dideoxy-D-galactose pyrophosphate then interacts with a TDP--Fuc4NAc through a 4-acetamido-4,6-dideoxy-D-galactose transferase resulting in a hydrogen ion, a dTDP and a Undecaprenyl N-acetyl-glucosaminyl-N-acetyl-mannosaminuronate-4-acetamido-4,6-dideoxy-D-galactose pyrophosphate. This compound is then transported through a protein wzxE into the periplasmic space so that it can be incorporated into the outer membrane.

Pathway: Secondary Metabolites: Enterobacterial Common Antigen Biosynthesis (SMP0447438)